Porphyrin and chlorophyll metabolism in Pseudomonas aeruginosa ATCC 14886
Subsystem of AGORA2 Pseudomonas aeruginosa ATCC 14886, a genome-scale metabolic model of Pseudomonas aeruginosa ATCC 14886, version 2.01. It holds 3 reactions and 2 genes.
Reactions are grouped by the subsystem they have in other AGORA2 strains.

reaction | equation | compartment | EC | gene rule | PMID
MPPP9MMEOR: magnesium-protoporphyrin-IX 13-monomethyl ester,NADPH:oxygen oxidoreductase (hydroxylating) | proton + Mg-Protoporphyrin IX 13-monomethyl ester + Nicotinamide adenine dinucleotide phosphate - reduced + O2 => Water + 13(1)-Hydroxy-Mg-protoporphyrin IX 13-monomethyl ester + Nicotinamide adenine dinucleotide phosphate | cytoplasm | - | WP_003121673.1 or WP_003087250.1 | -
MPPP9MMEOR2: magnesium-protoporphyrin-IX 13-monomethyl ester,NADPH:oxygen oxidoreductase (hydroxylating) | proton + 13(1)-Hydroxy-Mg-protoporphyrin IX 13-monomethyl ester + Nicotinamide adenine dinucleotide phosphate - reduced + O2 => 2 Water + Nicotinamide adenine dinucleotide phosphate + 13(1)-Oxo-Mg-protoporphyrin IX 13-monomethyl ester | cytoplasm | - | WP_003121673.1 or WP_003087250.1 | -
MPPP9MMEOR3: magnesium-protoporphyrin-IX 13-monomethyl ester,NADPH:oxygen oxidoreductase (hydroxylating) | proton + Nicotinamide adenine dinucleotide phosphate - reduced + O2 + 13(1)-Oxo-Mg-protoporphyrin IX 13-monomethyl ester => Divinylprotochlorophyllide + 2 Water + Nicotinamide adenine dinucleotide phosphate | cytoplasm | - | WP_003087250.1 or WP_003121673.1 | -

Genes: WP_003121673.1, WP_003087250.1